Carbon fixation in photosynthetic organisms in Gemella sanguinis (metagenomic species pangenome msp_0974c)
Subsystem of Gut microbiome atlas model msp_0974c, a genome-scale metabolic model of Gemella sanguinis (metagenomic species pangenome msp_0974c). It holds 3 reactions.
The model file names no subsystems; reactions are grouped by the subsystem or pathway that their identifiers have in BiGG, VMH, KEGG or MetaCyc, so a group may be only a fragment of its pathway.

- Phosphate + H+ + D-fructose-6-phosphate -> H2O + Acetylphosphate + D-Erythrose4-phosphate in the cytosol. D-Fructose-6-phosphate D-erythrose-4-phosphate-lyase (EC 4.1.2.9, 4.1.2.22), no gene assigned.
- D-fructose-6-phosphate + Glyceraldehyde3-phosphate <-> D-Xylulose5-phosphate + D-Erythrose4-phosphate in the cytosol. D-Fructose 6-phosphate:D-glyceraldehyde-3-phosphate glycolaldehyde (EC 2.2.1.1), no gene assigned.
- Sedoheptulose 1,7-bisphosphate <-> Glycerone-phosphate + D-Erythrose4-phosphate in the cytosol. Sedoheptulose 1,7-bisphosphate D-glyceraldehyde-3-phosphate-lyase (EC 4.1.2.13), no gene assigned.